KBase model GCF_001553195.1: Histidine metabolism
Organism: Mycoplasmopsis canis PG 14
5 reactions and 1 gene.
The model file names no subsystems; reactions are grouped by the subsystem or pathway that their identifiers have in BiGG, VMH, KEGG or MetaCyc, so a group may be only a fragment of its pathway.

1. Imidazole acetaldehyde:NAD+ oxidoreductase, EC 1.2.1.3
   H2O + NAD + Imidazole acetaldehyde → NADH + 2 H+ + 4-Imidazoleacetate  (cytosol)
   Genes: AXW82_RS02405

2. N-carbamyl-L-glutamate amidohydrolase, EC 3.5.1.87
   CO2 + NH3 + L-Glutamate → H2O + 2 H+ + N-Carbamyl-L-glutamate  (cytosol)

3. rxn03329
   H+ + N-Carbamyl-L-glutamate → H2O + Hydantoin-propionate  (cytosol)

4. 4,5-Dihydro-4-oxo-5-imidazolepropanoate hydro-lyase, EC 4.2.1.49
   H+ + 4-Imidazolone-5-propanoate → H2O + Urocanate  (cytosol)

5. L-histidine ammonia-lyase (urocanate-forming), EC 4.3.1.3
   NH3 + Urocanate → L-Histidine  (cytosol)